AalgeraePRA339 (maureencarey/paradigm): Membrane Lipid Metabolism
Organism: an organism or community that the file does not name
10 reactions and 3 genes.
The model file names no subsystems; reactions are grouped by the subsystem or pathway that their identifiers have in BiGG, VMH, KEGG or MetaCyc, so a group may be only a fragment of its pathway.

- 3-Oxooctadecanoyl-CoA + CoA -> Acetyl-CoA + Palmitoyl-CoA (n-C16:0CoA) in the cytosol. Acetyl-CoA acyltransferase (hexadecanoyl-CoA), (r), encoded by H312_02759-t26_1-p1. Rhea 35281, 35280; MetaNetX MNXR95204.
- Acetyl-CoA + Butanoyl-CoA -> 3-Oxohexanoyl-CoA + CoA in the cytosol. Acetyl-CoA C-acyltransferase (butanoyl-CoA) (r) (EC 2.3.1.16, 2.3.1.9), encoded by H312_02759-t26_1-p1. Rhea 31113, 31112; KEGG R01177; MetaNetX MNXR95196.
- Acetyl-CoA + Hexanoyl-CoA (n-C6:0CoA) -> 3-Oxooctanoyl-CoA + CoA in the cytosol. Acetyl-CoA C-acyltransferase (hexanoyl-CoA) (r) (EC 2.3.1.9), encoded by H312_02759-t26_1-p1. MetaNetX MNXR95197.
- 2 Acetyl-CoA -> Acetoacetyl-CoA + CoA in the cytosol. Acetyl-CoA C-acetyltransferase (EC 2.3.1.9), encoded by H312_02759-t26_1-p1. Rhea 21038, 21037; KEGG R00238; MetaNetX MNXR95194.
- Acetoacetyl-CoA + CoA -> 2 Acetyl-CoA in the cytosol. 3-ketoacyl-CoA thiolase (EC 2.3.1.9), encoded by H312_02759-t26_1-p1. Rhea 21038, 21037; KEGG R00238; MetaNetX MNXR95194.
- Acetyl-CoA + ATP + Bicarbonate -> ADP + H+ + Malonyl CoA C24H33N7O19P3S + Phosphate in the cytosol. Acetyl-CoA carboxylase (EC 6.4.1.2), encoded by (H312_01048-t26_1-p1 and H312_01242-t26_1-p1) or H312_01242-t26_1-p1. Rhea 11311, 11308; KEGG R00742; MetaNetX MNXR95219.
- Acetyl-CoA + Octanoyl-CoA (n-C8:0CoA) -> 3-Oxodecanoyl-CoA + CoA in the cytosol. Acetyl-CoA C-acyltransferase (octanoyl-CoA) (r) (EC 2.3.1.16, 2.3.1.9), encoded by H312_02759-t26_1-p1. Rhea 31087, 31089; KEGG R03778; MetaNetX MNXR95198.
- Acetyl-CoA + Decanoyl-CoA (n-C10:0CoA) -> 3-Oxododecanoyl-CoA + CoA in the cytosol. Acetyl-CoA C-acyltransferase (decanoyl-CoA) (r) (EC 2.3.1.9), encoded by H312_02759-t26_1-p1. MetaNetX MNXR95199.
- Acetyl-CoA + Dodecanoyl-CoA (n-C12:0CoA) -> 3-Oxotetradecanoyl-CoA + CoA in the cytosol. Acetyl-CoA C-acyltransferase (dodecanoyl-CoA) (r) (EC 2.3.1.16, 2.3.1.9), encoded by H312_02759-t26_1-p1. Rhea 31093, 31091; KEGG R03858; MetaNetX MNXR95201.
- Acetyl-CoA + Tetradecanoyl-CoA (n-C14:0CoA) -> 3-Oxohexadecanoyl-CoA + CoA in the cytosol. Acetyl-CoA C-acyltransferase (tetradecanoyl-CoA) (r) (EC 2.3.1.16, 2.3.1.155, 2.3.1.9), encoded by H312_02759-t26_1-p1. Rhea 18164, 18161; KEGG R03991; MetaNetX MNXR95203.